Lactobacillus plantarum strain NAB1 (Tjmoutinho/Lactobacillus): Reactions with no subsystem (part 1 of 2)
Organism: Lactiplantibacillus plantarum
287 reactions and 253 genes.

reaction | equation | compartment | EC | gene rule | PMID
N-Acyl-L-aspartate amidohydrolase | H2O + N-Acyl-L-aspartate <=> L-Aspartate + Carboxylic acid | cytosol | 3.5.1.15 | 1590_._226_._peg_._227 | -
aminopeptidase | H2O + gly-asp-L <=> Glycine + L-Aspartate | cytosol | 3.4.13.18 | 1590_._226_._peg_._2459 or 1590_._226_._peg_._1530 | -
Gly-Phe aminopeptidase | H2O + Gly-Phe <=> Glycine + L-Phenylalanine | cytosol | 3.4.11.2 | 1590_._226_._peg_._2459 or 1590_._226_._peg_._1530 | -
aminopeptidase | H2O + L-alanylglycine <=> Glycine + L-Alanine | cytosol | 3.4.13.18 | 1590_._226_._peg_._2459 or 1590_._226_._peg_._1530 | -
Gly-Try aminopeptidase | H2O + Gly-Tyr <=> Glycine + L-Tyrosine | cytosol | 3.4.11.2 | 1590_._226_._peg_._2459 or 1590_._226_._peg_._1530 | -
aminopeptidase | H2O + Gly-Gln <=> Glycine + L-Glutamine | cytosol | 3.4.13.18 | 1590_._226_._peg_._2459 or 1590_._226_._peg_._1530 | -
Gly-Cys aminopeptidase | H2O + Gly-Cys <=> Glycine + L-Cysteine | cytosol | 3.4.11.2 | 1590_._226_._peg_._2459 or 1590_._226_._peg_._1530 | -
methionyl aminopeptidase | H2O + gly-glu-L <=> L-Glutamate + Glycine | cytosol | - | 1590_._226_._peg_._2459 or 1590_._226_._peg_._1530 | -
10-Formyltetrahydrofolate:L-glutamate ligase (ADP-forming) | ATP + L-Glutamate + 10-Formyltetrahydrofolate => ADP + Phosphate + H+ + 10-Formyl-THF-L-glutamate | cytosol | 6.3.2.12, 6.3.2.17 | (1590_._226_._peg_._3048 or 1590_._226_._peg_._697 or 1590_._226_._peg_._698) and (1590_._226_._peg_._3048 or 1590_._226_._peg_._697 or 1590_._226_._peg_._698) | -
methionyl aminopeptidase | H2O + ala-L-glu-L <=> L-Glutamate + L-Alanine | cytosol | - | 1590_._226_._peg_._2459 or 1590_._226_._peg_._1530 | -
4-Hydroxy-L-glutamate:2-oxoglutarate aminotransferase | 2-Oxoglutarate + 4-Hydroxy-L-glutamate <=> L-Glutamate + 4-Hydroxy-2-oxoglutarate | cytosol | 2.6.1.23 | 1590_._226_._peg_._1073 or 1590_._226_._peg_._1728 or 1590_._226_._peg_._287 or 1590_._226_._peg_._288 or 1590_._226_._peg_._628 or 1590_._226_._peg_._900 or 1590_._226_._peg_._902 | -
ATP:L-glutamate 1-phosphotransferase | ATP + L-Glutamate + H+ <=> ADP + L-Glutamyl 1-phosphate | cytosol | 2.7.2.13 | 1590_._226_._peg_._1805 | -
GramPositiveBiomass auto biomass | 41.2914 ATP + 0.00793966 NAD + 0.00793966 NADP + 0.00793966 CoA + 0.00793966 FAD + 0.00793966 Pyridoxal phosphate + 0.00793966 S-Adenosyl-L-methionine + 0.261005 L-Glutamate + 0.00793966 Heme + 0.00793966 Mn2+ + 0.409331 Glycine + 0.00793966 Zn2+ + 0.267561 L-Alanine + 0.0424026 GTP + 0.323695 L-Lysine + 0.148326 L-Aspartate + 0.00793966 GSH + 0.00793966 Sulfate + 0.193398 L-Arginine + 0.0261242 CTP + 0.261005 L-Glutamine + 0.216753 L-Serine + 0.00793966 TPP + 0.00793966 Cu2+ + 0.113498 L-Methionine + 0.0282247 UTP + 0.00793966 Ca2+ + 0.0544956 L-Tryptophan + 0.176189 L-Phenylalanine + 41.257 H+ + 0.11104 L-Tyrosine + 0.056954 L-Cysteine + 0.00793966 Tetrahydrofolate + 0.00793966 Cl- + 0.34746 L-Leucine + 0.0149828 dATP + 0.00793966 Putrescine + 0.0819482 L-Histidine + 0.161028 L-Proline + 0.148326 L-Asparagine + 0.00793966 Co2+ + 0.307716 L-Valine + 0.186842 L-Threonine + 0.00793966 Calomide + 0.00793966 10-Formyltetrahydrofolate + 0.00793966 K+ + 0.00793966 Riboflavin + 0.0118922 dGTP + 0.00793966 Mg + 0.00793966 Spermidine + 0.270429 L-Isoleucine + 0.00793966 5-Methyltetrahydrofolate + 0.0118922 dCTP + 0.0149828 TTP + 0.00793966 Siroheme + 0.00180606 Bactoprenyl diphosphate + 0.00793966 Fe2+ + 0.00793966 fe3 + 0.00180606 tcam + 0.00793966 ACP + 0.00793966 2-Demethylmenaquinone 8 + 0.00793966 Menaquinone 8 + 0.00858713 phosphatidylethanolamine dioctadecanoyl + 0.00858713 Phosphatidylglycerol dioctadecanoyl + 0.00793966 Ubiquinone-8 + 0.00180606 Peptidoglycan polymer (n subunits) + 0.00180606 glycerol teichoic acid (n=45), linked, unsubstituted + 0.00180606 glycerol teichoic acid (n=45), linked, D-ala substituted + 0.00180606 glycerol teichoic acid (n=45), linked, glucose substituted + 0.00858713 Diisoheptadecanoylphosphatidylethanolamine + 0.00858713 Dianteisoheptadecanoylphosphatidylethanolamine + 0.00858713 Diisoheptadecanoylphosphatidylglycerol + 0.00858713 Dianteisoheptadecanoylphosphatidylglycerol + 0.00180606 Stearoyllipoteichoic acid (n=24), linked, unsubstituted + 0.00180606 Isoheptadecanoyllipoteichoic acid (n=24), linked, unsubstituted + 0.00180606 Anteisoheptadecanoyllipoteichoic acid (n=24), linked, unsubstituted + 0.00180606 Stearoyllipoteichoic acid (n=24), linked, glucose substituted + 0.00180606 Isoheptadecanoyllipoteichoic acid (n=24), linked, glucose substituted + 0.00180606 Anteisoheptadecanoyllipoteichoic acid (n=24), linked, glucose substituted + 0.00180606 Stearoyllipoteichoic acid (n=24), linked, N-acetyl-D-glucosamine + 0.00180606 Isoheptadecanoyllipoteichoic acid (n=24), linked, N-acetyl-D-glucosamine + 0.00180606 Anteisoheptadecanoyllipoteichoic acid (n=24), linked, N-acetyl-D-glucosamine + 0.00180606 Stearoyllipoteichoic acid (n=24), linked, D-alanine substituted + 0.00180606 Isoheptadecanoyllipoteichoic acid (n=24), linked, D-alanine substituted + 0.00180606 Anteisoheptadecanoyllipoteichoic acid (n=24), linked, D-alanine substituted + 0.00858713 Stearoylcardiolipin (B. subtilis) + 0.00858713 Isoheptadecanoylcardiolipin (B. subtilis) + 0.00858713 Anteisoheptadecanoylcardiolipin (B. subtilis) + Protein biosynthesis + DNA replication + RNA transcription => 45.354 H2O + 41.257 ADP + 41.2491 Phosphate + 0.184896 PPi + 0.00793966 Dimethylbenzimidazole + 0.00793966 Cobinamide + Biomass + 0.00793966 apo-ACP + 0.00722423 Peptidoglycan polymer (n-1 subunits) | cytosol | - | - | -
Teichoic acid (glucose substituted) export | Prenol-45n teichoic acid-glucose substituted + Peptidoglycan polymer (n-1 subunits) <=> H+ + Undecaprenylphosphate + glycerol teichoic acid (n=45), linked, glucose substituted | cytosol | 3.6.3.40 | 1590_._226_._peg_._664 and 1590_._226_._peg_._665 | -
Teichoic acid (unsubstituted) export | Prenol-45n teichoic acid + Peptidoglycan polymer (n-1 subunits) <=> H+ + Undecaprenylphosphate + glycerol teichoic acid (n=45), linked, unsubstituted | cytosol | 3.6.3.40 | 1590_._226_._peg_._664 and 1590_._226_._peg_._665 | -
Teichoic acid (D-alanine substituted) export | Prenol-45n teichoic acid-alanine substituted + Peptidoglycan polymer (n-1 subunits) <=> H+ + Undecaprenylphosphate + glycerol teichoic acid (n=45), linked, D-ala substituted | cytosol | 3.6.3.40 | 1590_._226_._peg_._664 and 1590_._226_._peg_._665 | -
Peptidoglycan subunit synthesis | Undecaprenyl-diphospho-N-acetylmuramoyl--N-acetylglucosamine-L-ala-D-glu-meso-2-6-diaminopimeloyl-D-ala-D-ala + Peptidoglycan polymer (n-1 subunits) <=> Bactoprenyl diphosphate + Peptidoglycan polymer (n subunits) | cytosol | - | 1590_._226_._peg_._1061 or 1590_._226_._peg_._905 | -
methionyl aminopeptidase | H2O + ala-L-Thr-L <=> L-Alanine + L-Threonine | cytosol | - | 1590_._226_._peg_._2459 or 1590_._226_._peg_._1530 | -
aminopeptidase | H2O + Ala-Gln <=> L-Alanine + L-Glutamine | cytosol | 3.4.13.18 | 1590_._226_._peg_._2459 or 1590_._226_._peg_._1530 | -
aminopeptidase | H2O + ala-L-asp-L <=> L-Alanine + L-Aspartate | cytosol | 3.4.13.18 | 1590_._226_._peg_._2459 or 1590_._226_._peg_._1530 | -
aminopeptidase | H2O + Ala-His <=> L-Alanine + L-Histidine | cytosol | 3.4.13.18 | 1590_._226_._peg_._2459 or 1590_._226_._peg_._1530 | -
methionyl aminopeptidase | H2O + H+ + met-L-ala-L <=> L-Alanine + L-Methionine | cytosol | - | 1590_._226_._peg_._2459 or 1590_._226_._peg_._1530 | -
aminopeptidase | H2O + Gly-Met <=> Glycine + L-Methionine | cytosol | 3.4.13.18 | 1590_._226_._peg_._2459 or 1590_._226_._peg_._1530 | -
Gly-Leu aminopeptidase | H2O + Gly-Leu <=> Glycine + L-Leucine | cytosol | 3.4.11.2 | 1590_._226_._peg_._2459 or 1590_._226_._peg_._1530 | -
Glycodeoxycholate amidohydrolase | H2O + Glycodeoxycholate <=> Glycine + Deoxycholate | cytosol | 3.5.1.24 | 1590_._226_._peg_._2142 | -
methionyl aminopeptidase | H2O + gly-asn-L <=> Glycine + L-Asparagine | cytosol | - | 1590_._226_._peg_._2459 or 1590_._226_._peg_._1530 | -
Taurodeoxycholate amidohydrolase | H2O + Taurodeoxycholate <=> Taurine + Deoxycholate | cytosol | 3.5.1.24 | 1590_._226_._peg_._2142 | -
L-Histidinol:NAD+ oxidoreductase | H2O + 2 NAD + L-Histidinol <=> 2 NADH + 3 H+ + L-Histidine | cytosol | 1.1.1.23 | 1590_._226_._peg_._181 | -
thiazole phosphate synthesis | ATP + L-Tyrosine + L-Cysteine + 1-deoxy-D-xylulose5-phosphate => H2O + CO2 + PPi + AMP + L-Alanine + 2 H+ + 4-Methyl-5--2-phosphoethyl-thiazole + 4-Hydroxy-benzylalcohol | cytosol | - | 1590_._226_._peg_._1318 | -
O-Succinyl-L-homoserine succinate-lyase (adding cysteine) | Succinate + H+ + Cystathionine <=> L-Cysteine + O-Succinyl-L-homoserine | cytosol | 2.5.1.48 | 1590_._226_._peg_._243 | -
O-Acylcarnitine acylhydrolase | H2O + O-Acylcarnitine <=> Carboxylic acid + H+ + Carnitine | cytosol | 3.1.1.28 | 1590_._226_._peg_._1282 | -
rxn07056 | H2O + Amide <=> NH3 + Carboxylic acid | cytosol | 3.5.1.1, 3.5.1.12, 3.5.1.19 | 1590_._226_._peg_._190 or 1590_._226_._peg_._191 or 1590_._226_._peg_._2911 or 1590_._226_._peg_._3223 or 1590_._226_._peg_._3358 | -
palmitoyl-lipoteichoic acid synthesis (n=24), linked, glucose substituted | 24 UDP-glucose + Palmitoyllipoteichoic acid (n=24), linked, unsubstituted <=> 24 UDP + Palmitoyllipoteichoic acid (n=24), linked, glucose substituted | cytosol | 2.4.1.52 | 1590_._226_._peg_._647 or 1590_._226_._peg_._824 or 1590_._226_._peg_._825 or 1590_._226_._peg_._826 | -
[Acyl-carrier-protein] acetyltransferase | CoA + Myristoyl-ACP <=> Myristoyl-CoA + ACP | cytosol | - | 1590_._226_._peg_._1607 | -
stearyl-ACP:[acyl-carrier-protein] transferase | CoA + H+ + Octodecanoyl-ACP <=> strcoa + ACP | cytosol | 2.3.1.3 | 1590_._226_._peg_._1607 | -
13-methyl-tetra-decanoyl-ACP:[acyl-carrier-protein] transferase | CoA + 2 H+ + 13-methyl-tetra-decanoyl-ACP <=> fa3coa + ACP | cytosol | 2.3.1.0 | 1590_._226_._peg_._1607 | -
2-methylbutanoyl-CoA:[acyl-carrier-protein] transferase | 2-Methylbutyryl-CoA + ACP <=> CoA + H+ + 2-methylbutyryl-ACP | cytosol | 2.3.1.0 | 1590_._226_._peg_._1607 | -
4-methyl-3-oxo-hexanoyl-ACP:malonyl-[acyl-carrier-protein] C-acyltransferase (decarboxylating) | Malonyl-acyl-carrierprotein- + 2-methylbutyryl-ACP => CO2 + ACP + 4-methyl-3-oxo-hexanoyl-ACP | cytosol | 2.3.1.0 | (1590_._226_._peg_._1605 or 1590_._226_._peg_._1994) and 1590_._226_._peg_._1609 | -
2-methylpropionyl-CoA:[acyl-carrier-protein] transferase | Isobutyryl-CoA + ACP <=> CoA + H+ + isobutyryl-ACP | cytosol | 2.3.1.0 | 1590_._226_._peg_._1607 | -
2-methylpropionyl-ACP:malonyl-[acyl-carrier-protein] C-acyltransferase (decarboxylating) | Malonyl-acyl-carrierprotein- + isobutyryl-ACP => CO2 + ACP + 4-methyl-3-oxo-pentanoyl-ACP | cytosol | 2.3.1.0 | (1590_._226_._peg_._1605 or 1590_._226_._peg_._1994) and 1590_._226_._peg_._1609 | -
14-methyl-hexa-decanoyl-ACP:[acyl-carrier-protein] transferase | CoA + 2 H+ + 14-methyl-hexa-decanoyl-ACP <=> fa12coa + ACP | cytosol | 2.3.1.0 | 1590_._226_._peg_._1607 | -
anteisoheptadecanoyl-1-acylglycerol-3-phosphate O-acyltransferase | fa12coa + 1-anteisoheptadecanoyl-sn-glycerol 3-phosphate => CoA + H+ + 1,2-dianteisoheptadecanoyl-sn-glycerol 3-phosphate | cytosol | 2.3.1.51 | - | -
anteisoheptadecanoyl-phosphatidate cytidylyltransferase | CTP + 1,2-dianteisoheptadecanoyl-sn-glycerol 3-phosphate <=> PPi + H+ + CDP-1,2-dianteisoheptadecanoylglycerol | cytosol | 2.7.7.41 | 1590_._226_._peg_._2186 | -
anteisoheptadecanoyl-CDPdiacylglycerol:sn-glycerol-3-phosphate 3-phosphatidyltransferase | Glycerol-3-phosphate + CDP-1,2-dianteisoheptadecanoylglycerol <=> CMP + Dianteisoheptadecanoylphosphatidylglycerophosphate | cytosol | 2.7.8.5 | 1590_._226_._peg_._713 | -
anteisoheptadecanoyl-Phosphatidylglycerophosphate phosphohydrolase | H2O + Dianteisoheptadecanoylphosphatidylglycerophosphate => Phosphate + H+ + Dianteisoheptadecanoylphosphatidylglycerol | cytosol | 3.1.3.27 | - | -
anteisoheptadecanoyl-cardiolipin synthase | 2 Dianteisoheptadecanoylphosphatidylglycerol => Glycerol + Anteisoheptadecanoylcardiolipin (B. subtilis) | cytosol | - | - | -
Glycerophosphodiester phosphodiesterase (Glycerophosphoglycerol) | H2O + Glycerophosphoglycerol <=> H+ + Glycerol-3-phosphate + Glycerol | cytosol | 3.1.4.46 | 1590_._226_._peg_._1515 or 1590_._226_._peg_._199 or 1590_._226_._peg_._842 | -
isopentadecanoyl-CDPdiacylglycerol:sn-glycerol-3-phosphate 3-phosphatidyltransferase | Glycerol-3-phosphate + CDP-1,2-diisopentadecanoylglycerol <=> CMP + Diisopentadecanoylphosphatidylglycerophosphate | cytosol | 2.7.8.5 | 1590_._226_._peg_._713 | -
anteisopentadecanoyl-CDPdiacylglycerol:sn-glycerol-3-phosphate 3-phosphatidyltransferase | Glycerol-3-phosphate + CDP-1,2-dianteisopentadecanoylglycerol <=> CMP + Dianteisopentadecanoylphosphatidylglycerophosphate | cytosol | 2.7.8.5 | 1590_._226_._peg_._713 | -
Phosphatidylglycerol synthase (n-C16:0) | Glycerol-3-phosphate + CDP-1,2-dihexadecanoylglycerol <=> CMP + Phosphatidylglycerophosphate dihexadecanoyl | cytosol | 2.7.8.5 | 1590_._226_._peg_._713 | -
Phosphatidylglycerol synthase (n-C18:1) | Glycerol-3-phosphate + CDP-1,2-dioctadec-11-enoylglycerol <=> CMP + Phosphatidylglycerophosphate dioctadec-11-enoyl | cytosol | 2.7.8.5 | 1590_._226_._peg_._713 | -
isohexadecanoyl-CDPdiacylglycerol:sn-glycerol-3-phosphate 3-phosphatidyltransferase | Glycerol-3-phosphate + CDP-1,2-diisohexadecanoylglycerol <=> CMP + Diisohexadecanoylphosphatidylglycerophosphate | cytosol | 2.7.8.5 | 1590_._226_._peg_._713 | -
Phosphatidylglycerol synthase (n-C18:0) | Glycerol-3-phosphate + CDP-1,2-dioctadecanoylglycerol <=> CMP + Phosphatidylglycerophosphate dioctadecanoyl | cytosol | 2.7.8.5 | 1590_._226_._peg_._713 | -
Phosphatidylglycerol synthase (n-C14:1) | Glycerol-3-phosphate + CDP-1,2-ditetradec-7-enoylglycerol <=> CMP + Phosphatidylglycerophosphate ditetradec-7-enoyl | cytosol | 2.7.8.5 | 1590_._226_._peg_._713 | -
Phosphatidylglycerol synthase (n-C14:0) | Glycerol-3-phosphate + CDP-1,2-ditetradecanoylglycerol <=> CMP + Phosphatidylglycerophosphate ditetradecanoyl | cytosol | 2.7.8.5 | 1590_._226_._peg_._713 | -
isoheptadecanoyl-CDPdiacylglycerol:sn-glycerol-3-phosphate 3-phosphatidyltransferase | Glycerol-3-phosphate + CDP-1,2-diisoheptadecanoylglycerol <=> CMP + Diisoheptadecanoylphosphatidylglycerophosphate | cytosol | 2.7.8.5 | 1590_._226_._peg_._713 | -
isoheptadecanoyl-Phosphatidylglycerophosphate phosphohydrolase | H2O + Diisoheptadecanoylphosphatidylglycerophosphate => Phosphate + H+ + Diisoheptadecanoylphosphatidylglycerol | cytosol | 3.1.3.27 | - | -
isoheptadecanoyl-cardiolipin synthase | 2 Diisoheptadecanoylphosphatidylglycerol => Glycerol + Isoheptadecanoylcardiolipin (B. subtilis) | cytosol | - | - | -
isotetradecanoyl-CDPdiacylglycerol:sn-glycerol-3-phosphate 3-phosphatidyltransferase | Glycerol-3-phosphate + CDP-1,2-diisotetradecanoylglycerol <=> CMP + Diisotetradecanoylphosphatidylglycerophosphate | cytosol | 2.7.8.5 | 1590_._226_._peg_._713 | -
Phosphatidylglycerol synthase (n-C12:0) | Glycerol-3-phosphate + CDP-1,2-didodecanoylglycerol <=> CMP + Phosphatidylglycerophosphate didodecanoyl | cytosol | 2.7.8.5 | 1590_._226_._peg_._713 | -
Phosphatidylglycerol synthase (n-C16:1) | Glycerol-3-phosphate + CDP-1,2-dihexadec-9-enoylglycerol <=> CMP + Phosphatidylglycerophosphate dihexadec-9-enoyl | cytosol | 2.7.8.5 | 1590_._226_._peg_._713 | -
isoheptadecanoyl-glycerol-3-phosphate O-acyltransferase | Glycerol-3-phosphate + fa11coa => CoA + 1-isoheptadecanoyl-sn-glycerol 3-phosphate | cytosol | 2.3.1.15 | - | -
isoheptadecanoyl-1-acylglycerol-3-phosphate O-acyltransferase | fa11coa + 1-isoheptadecanoyl-sn-glycerol 3-phosphate => CoA + H+ + 1,2-diisoheptadecanoyl-sn-glycerol 3-phosphate | cytosol | 2.3.1.51 | - | -
isoheptadecanoyl-phosphatidate cytidylyltransferase | CTP + 1,2-diisoheptadecanoyl-sn-glycerol 3-phosphate <=> PPi + H+ + CDP-1,2-diisoheptadecanoylglycerol | cytosol | 2.7.7.41 | 1590_._226_._peg_._2186 | -
isoheptadecanoyl-CDPdiacylglycerol-serine O-phosphatidyltransferase | L-Serine + CDP-1,2-diisoheptadecanoylglycerol => CMP + 2 H+ + Diisoheptadecanoylphosphatidylserine | cytosol | 2.7.8.8 | - | -
isoheptadecanoyl-phosphatidylserine decarboxylase | 2 H+ + Diisoheptadecanoylphosphatidylserine => CO2 + Diisoheptadecanoylphosphatidylethanolamine | cytosol | 4.1.1.65 | - | -
isoheptadecanoyl-phosphatidic acid phosphatase | H2O + 1,2-diisoheptadecanoyl-sn-glycerol 3-phosphate => Phosphate + H+ + 1,2-Diisoheptadecanoyl-sn-glycerol | cytosol | 3.1.3.4 | - | -
isoheptadecanoyl-UDP-glucosyltransferase (monoglucosyl) | UDP-glucose + 1,2-Diisoheptadecanoyl-sn-glycerol => UDP + Monoglucosyl-1,2 diisoheptadecanoylglycerol | cytosol | - | - | -
isoheptadecanoyl-UDP-glucosyltransferase (diglucosyl) | UDP-glucose + Monoglucosyl-1,2 diisoheptadecanoylglycerol => UDP + Diglucosyl-1,2 diisoheptadecanoylglycerol | cytosol | - | - | -
isoheptadecanoyl-lipoteichoic acid synthesis (n=24), linked, unsubstituted | 24 CDPglycerol + Diglucosyl-1,2 diisoheptadecanoylglycerol => 24 CMP + 24 H+ + Isoheptadecanoyllipoteichoic acid (n=24), linked, unsubstituted | cytosol | 2.7.8.12 | - | -
isoheptadecanoyl-lipoteichoic acid synthesis (n=24), linked, glucose substituted | 24 UDP-glucose + Isoheptadecanoyllipoteichoic acid (n=24), linked, unsubstituted <=> 24 UDP + Isoheptadecanoyllipoteichoic acid (n=24), linked, glucose substituted | cytosol | 2.4.1.52 | 1590_._226_._peg_._647 or 1590_._226_._peg_._824 or 1590_._226_._peg_._825 or 1590_._226_._peg_._826 | -
isoheptadecanoyl-lipoteichoic acid synthesis (n=24), unlinked, D-alanine substituted | 24 ATP + 24 D-Alanine + Isoheptadecanoyllipoteichoic acid (n=24), linked, unsubstituted => 24 PPi + 24 AMP + 48 H+ + Isoheptadecanoyllipoteichoic acid (n=24), linked, D-alanine substituted | cytosol | - | 1590_._226_._peg_._2155 | -
isoheptadecanoyl-lipoteichoic acid synthesis (n=24), linked, N-acetylglucosamine substituted | 24 UDP-N-acetylglucosamine + Isoheptadecanoyllipoteichoic acid (n=24), linked, unsubstituted => 24 UDP + Isoheptadecanoyllipoteichoic acid (n=24), linked, N-acetyl-D-glucosamine | cytosol | 2.7.8.- | - | -
Lysophospholipase L2 (2-acylglycerophosphotidate, n-C18:0) | 2 H+ + Glycerol-3-phosphate + ocdca => H2O + 2-octadecanoyl-sn-glycerol 3-phosphate | cytosol | 3.1.1.5 | - | -
Phospholipase A1 (phosphatidate, n-C18:0) (periplasm) | H+ + ocdca + 2-octadecanoyl-sn-glycerol 3-phosphate => H2O + 1,2-dioctadecanoyl-sn-glycerol 3-phosphate | cytosol | 3.1.1.32 | - | -
CDP-diacylglycerol synthetase (n-C18:0) | CTP + 1,2-dioctadecanoyl-sn-glycerol 3-phosphate <=> PPi + H+ + CDP-1,2-dioctadecanoylglycerol | cytosol | 2.7.7.41 | 1590_._226_._peg_._2186 | -
Phosphatidylserine syntase (n-C18:0) | L-Serine + CDP-1,2-dioctadecanoylglycerol => CMP + 2 H+ + phosphatidylserine dioctadecanoyl | cytosol | 2.7.8.8 | - | -
Phosphatidylserine decarboxylase (n-C18:0) | 2 H+ + phosphatidylserine dioctadecanoyl => CO2 + phosphatidylethanolamine dioctadecanoyl | cytosol | 4.1.1.65 | - | -
Phosphatidate phosphatase (n-C18:0) | H2O + 1,2-dioctadecanoyl-sn-glycerol 3-phosphate => Phosphate + H+ + 1,2-Diacyl-sn-glycerol dioctadecanoyl | cytosol | 3.1.3.4 | - | -
stearoyl-UDP-glucosyltransferase (monoglucosyl) | UDP-glucose + 1,2-Diacyl-sn-glycerol dioctadecanoyl => UDP + Monoglucosyl-1,2 distearoylglycerol | cytosol | - | - | -
stearoyl-UDP-glucosyltransferase (diglucosyl) | UDP-glucose + Monoglucosyl-1,2 distearoylglycerol => UDP + Diglucosyl-1,2 distearoylglycerol | cytosol | - | - | -
stearoyl-lipoteichoic acid synthesis (n=24), linked, unsubstituted | 24 CDPglycerol + Diglucosyl-1,2 distearoylglycerol => 24 CMP + 24 H+ + Stearoyllipoteichoic acid (n=24), linked, unsubstituted | cytosol | 2.7.8.12 | - | -
stearoyl-lipoteichoic acid synthesis (n=24), linked, glucose substituted | 24 UDP-glucose + Stearoyllipoteichoic acid (n=24), linked, unsubstituted <=> 24 UDP + Stearoyllipoteichoic acid (n=24), linked, glucose substituted | cytosol | 2.4.1.52 | 1590_._226_._peg_._647 or 1590_._226_._peg_._824 or 1590_._226_._peg_._825 or 1590_._226_._peg_._826 | -
stearoyl-lipoteichoic acid synthesis (n=24), unlinked, D-alanine substituted | 24 ATP + 24 D-Alanine + Stearoyllipoteichoic acid (n=24), linked, unsubstituted => 24 PPi + 24 AMP + 48 H+ + Stearoyllipoteichoic acid (n=24), linked, D-alanine substituted | cytosol | - | 1590_._226_._peg_._2155 | -
stearoyl-lipoteichoic acid synthesis (n=24), linked, N-acetylglucosamine substituted | 24 UDP-N-acetylglucosamine + Stearoyllipoteichoic acid (n=24), linked, unsubstituted => 24 UDP + Stearoyllipoteichoic acid (n=24), linked, N-acetyl-D-glucosamine | cytosol | 2.7.8.- | - | -
anteisoheptadecanoyl-glycerol-3-phosphate O-acyltransferase | Glycerol-3-phosphate + fa12coa => CoA + 1-anteisoheptadecanoyl-sn-glycerol 3-phosphate | cytosol | 2.3.1.15 | - | -
anteisoheptadecanoyl-CDPdiacylglycerol-serine O-phosphatidyltransferase | L-Serine + CDP-1,2-dianteisoheptadecanoylglycerol => CMP + 2 H+ + Dianteisoheptadecanoylphosphatidylserine | cytosol | 2.7.8.8 | - | -
anteisoheptadecanoyl-phosphatidylserine decarboxylase | 2 H+ + Dianteisoheptadecanoylphosphatidylserine => CO2 + Dianteisoheptadecanoylphosphatidylethanolamine | cytosol | 4.1.1.65 | - | -
anteisoheptadecanoyl-phosphatidic acid phosphatase | H2O + 1,2-dianteisoheptadecanoyl-sn-glycerol 3-phosphate => Phosphate + H+ + 1,2-Dianteisoheptadecanoyl-sn-glycerol | cytosol | 3.1.3.4 | - | -
anteisoheptadecanoyl-UDP-glucosyltransferase (monoglucosyl) | UDP-glucose + 1,2-Dianteisoheptadecanoyl-sn-glycerol => UDP + Monoglucosyl-1,2 dianteisoheptadecanoylglycerol | cytosol | - | - | -
anteisoheptadecanoyl-UDP-glucosyltransferase (diglucosyl) | UDP-glucose + Monoglucosyl-1,2 dianteisoheptadecanoylglycerol => UDP + Diglucosyl-1,2 dianteisoheptadecanoylglycerol | cytosol | - | - | -
anteisoheptadecanoyl-lipoteichoic acid synthesis (n=24), linked, unsubstituted | 24 CDPglycerol + Diglucosyl-1,2 dianteisoheptadecanoylglycerol => 24 CMP + 24 H+ + Anteisoheptadecanoyllipoteichoic acid (n=24), linked, unsubstituted | cytosol | 2.7.8.12 | - | -
anteisoheptadecanoyl-lipoteichoic acid synthesis (n=24), linked, glucose substituted | 24 UDP-glucose + Anteisoheptadecanoyllipoteichoic acid (n=24), linked, unsubstituted <=> 24 UDP + Anteisoheptadecanoyllipoteichoic acid (n=24), linked, glucose substituted | cytosol | 2.4.1.52 | 1590_._226_._peg_._647 or 1590_._226_._peg_._824 or 1590_._226_._peg_._825 or 1590_._226_._peg_._826 | -
anteisoheptadecanoyl-lipoteichoic acid synthesis (n=24), unlinked, D-alanine substituted | 24 ATP + 24 D-Alanine + Anteisoheptadecanoyllipoteichoic acid (n=24), linked, unsubstituted => 24 PPi + 24 AMP + 48 H+ + Anteisoheptadecanoyllipoteichoic acid (n=24), linked, D-alanine substituted | cytosol | - | 1590_._226_._peg_._2155 | -
anteisoheptadecanoyl-lipoteichoic acid synthesis (n=24), linked, N-acetylglucosamine substituted | 24 UDP-N-acetylglucosamine + Anteisoheptadecanoyllipoteichoic acid (n=24), linked, unsubstituted => 24 UDP + Anteisoheptadecanoyllipoteichoic acid (n=24), linked, N-acetyl-D-glucosamine | cytosol | 2.7.8.- | - | -
12-methyl-tetra-decanoyl-ACP:[acyl-carrier-protein] transferase | CoA + 2 H+ + 12-methyl-tetra-decanoyl-ACP <=> fa4coa + ACP | cytosol | 2.3.1.0 | 1590_._226_._peg_._1607 | -
12-methyl-tridecanoyl-ACP:[acyl-carrier-protein] transferase | CoA + 2 H+ + 12-methyl-tridecanoyl-ACP <=> fa1coa + ACP | cytosol | 2.3.1.0 | 1590_._226_._peg_._1607 | -
15-methyl-hexa-decanoyl-ACP:[acyl-carrier-protein] transferase | CoA + 2 H+ + 15-methyl-hexa-decanoyl-ACP <=> fa11coa + ACP | cytosol | 2.3.1.0 | 1590_._226_._peg_._1607 | -
14-methyl-pentadecanoyl-ACP:[acyl-carrier-protein] transferase | CoA + 2 H+ + 14-methyl-pentadecanoyl-ACP <=> fa6coa + ACP | cytosol | 2.3.1.0 | 1590_._226_._peg_._1607 | -
3-methylbutanoyl-CoA:[acyl-carrier-protein] transferase | Isovaleryl-CoA + ACP <=> CoA + H+ + isovaleryl-ACP | cytosol | 2.3.1.0 | 1590_._226_._peg_._1607 | -
3-methylbutanoyl-ACP:malonyl-[acyl-carrier-protein] C-acyltransferase (decarboxylating) | Malonyl-acyl-carrierprotein- + isovaleryl-ACP => CO2 + ACP + 5-methyl-3-oxo-hexanoyl-ACP | cytosol | 2.3.1.0 | (1590_._226_._peg_._1605 or 1590_._226_._peg_._1994) and 1590_._226_._peg_._1609 | -
5-methyl-3-oxo-hexanoyl-ACP:NADP+ oxidoreductase | NADPH + H+ + 5-methyl-3-oxo-hexanoyl-ACP => NADP + 5-methyl-3-hydroxy-hexanoyl-ACP | cytosol | 1.1.1.0 | - | -
5-methyl-3-hydroxy-hexanoyl-ACP hydro-lyase | 5-methyl-3-hydroxy-hexanoyl-ACP => H2O + 5-methyl-trans-hex-2-enoyl-ACP | cytosol | 4.2.1.0 | - | -
5-methyl-trans-hex-2-enoyl-ACP:NAD+ oxidoreductase (A-specific) | NADH + H+ + 5-methyl-trans-hex-2-enoyl-ACP => NAD + 5-methyl-hexanoyl-ACP | cytosol | 1.3.1.0 | 1590_._226_._peg_._1616 | -
5-methyl-hexanoyl-ACP:malonyl-[acyl-carrier-protein] C-acyltransferase (decarboxylating) | Malonyl-acyl-carrierprotein- + 5-methyl-hexanoyl-ACP => CO2 + ACP + 7-methyl-3-oxo-octanoyl-ACP | cytosol | 2.3.1.0 | (1590_._226_._peg_._1605 or 1590_._226_._peg_._1994) and 1590_._226_._peg_._1609 | -
7-methyl-3-oxo-octanoyl-ACP:NADP+ oxidoreductase | NADPH + H+ + 7-methyl-3-oxo-octanoyl-ACP => NADP + 7-methyl-3-hydroxy-octanoyl-ACP | cytosol | 1.1.1.0 | - | -
7-methyl-3-hydroxy-octanoyl-ACP hydro-lyase | 7-methyl-3-hydroxy-octanoyl-ACP => H2O + 7-methyl-trans-oct-2-enoyl-ACP | cytosol | 4.2.1.0 | - | -
7-methyl-trans-oct-2-enoyl-ACP:NAD+ oxidoreductase (A-specific) | NADH + H+ + 7-methyl-trans-oct-2-enoyl-ACP => NAD + 7-methyl-octanoyl-ACP | cytosol | 1.3.1.0 | 1590_._226_._peg_._1616 | -
7-methyl-octanoyl-ACP:malonyl-[acyl-carrier-protein] C-acyltransferase (decarboxylating) | Malonyl-acyl-carrierprotein- + 7-methyl-octanoyl-ACP => CO2 + ACP + 9-methyl-3-oxo-decanoyl-ACP | cytosol | 2.3.1.0 | (1590_._226_._peg_._1605 or 1590_._226_._peg_._1994) and 1590_._226_._peg_._1609 | -
9-methyl-3-oxo-decanoyl-ACP:NADP+ oxidoreductase | NADPH + H+ + 9-methyl-3-oxo-decanoyl-ACP => NADP + 9-methyl-3-hydroxy-decanoyl-ACP | cytosol | 1.1.1.0 | - | -
9-methyl-3-hydroxy-decanoyl-ACP hydro-lyase | 9-methyl-3-hydroxy-decanoyl-ACP => H2O + 9-methyl-trans-dec-2-enoyl-ACP | cytosol | 4.2.1.0 | - | -
9-methyl-trans-dec-2-enoyl-ACP:NAD+ oxidoreductase (A-specific) | NADH + H+ + 9-methyl-trans-dec-2-enoyl-ACP => NAD + 9-methyl-decanoyl-ACP | cytosol | 1.3.1.0 | 1590_._226_._peg_._1616 | -
9-methyl-decanoyl-ACP:malonyl-[acyl-carrier-protein] C-acyltransferase (decarboxylating) | Malonyl-acyl-carrierprotein- + 9-methyl-decanoyl-ACP => CO2 + ACP + 11-methyl-3-oxo-dodecanoyl-ACP | cytosol | 2.3.1.0 | (1590_._226_._peg_._1605 or 1590_._226_._peg_._1994) and 1590_._226_._peg_._1609 | -
11-methyl-3-oxo-dodecanoyl-ACP:NADP+ oxidoreductase | NADPH + H+ + 11-methyl-3-oxo-dodecanoyl-ACP => NADP + 11-methyl-3-hydroxy-dodecanoyl-ACP | cytosol | 1.1.1.0 | - | -
11-methyl-3-hydroxy-dodecanoyl-ACP hydro-lyase | 11-methyl-3-hydroxy-dodecanoyl-ACP => H2O + 11-methyl-trans-dodec-2-enoyl-ACP | cytosol | 4.2.1.0 | - | -
11-methyl-trans-dodec-2-enoyl-ACP:NAD+ oxidoreductase (A-specific) | NADH + H+ + 11-methyl-trans-dodec-2-enoyl-ACP => NAD + 11-methyl-dodecanoyl-ACP | cytosol | 1.3.1.0 | 1590_._226_._peg_._1616 | -
11-methyl-dodecanoyl-ACP:malonyl-[acyl-carrier-protein] C-acyltransferase (decarboxylating) | Malonyl-acyl-carrierprotein- + 11-methyl-dodecanoyl-ACP => CO2 + ACP + 13-methyl-3-oxo-tetra-decanoyl-ACP | cytosol | 2.3.1.0 | (1590_._226_._peg_._1605 or 1590_._226_._peg_._1994) and 1590_._226_._peg_._1609 | -
13-methyl-3-oxo-tetra-decanoyl-ACP:NADP+ oxidoreductase | NADPH + H+ + 13-methyl-3-oxo-tetra-decanoyl-ACP => NADP + 13-methyl-3-hydroxy-tetra-decanoyl-ACP | cytosol | 1.1.1.0 | - | -
13-methyl-3-hydroxy-tetra-decanoyl-ACP hydro-lyase | 13-methyl-3-hydroxy-tetra-decanoyl-ACP => H2O + 13-methyl-trans-tetra-dec-2-enoyl-ACP | cytosol | 4.2.1.0 | - | -
13-methyl-trans-tetra-dec-2-enoyl-ACP:NAD+ oxidoreductase (A-specific) | NADH + H+ + 13-methyl-trans-tetra-dec-2-enoyl-ACP => NAD + 13-methyl-tetra-decanoyl-ACP | cytosol | 1.3.1.0 | 1590_._226_._peg_._1616 | -
13-methyl-tetra-decanoyl-ACP:malonyl-[acyl-carrier-protein] C-acyltransferase (decarboxylating) | Malonyl-acyl-carrierprotein- + 13-methyl-tetra-decanoyl-ACP => CO2 + ACP + 15-methyl-3-oxo-hexa-decanoyl-ACP | cytosol | 2.3.1.0 | (1590_._226_._peg_._1605 or 1590_._226_._peg_._1994) and 1590_._226_._peg_._1609 | -
15-methyl-3-oxo-hexa-decanoyl-ACP:NADP+ oxidoreductase | NADPH + H+ + 15-methyl-3-oxo-hexa-decanoyl-ACP => NADP + 15-methyl-3-hydroxy-hexa-decanoyl-ACP | cytosol | 1.1.1.0 | - | -
15-methyl-3-hydroxy-hexa-decanoyl-ACP hydro-lyase | 15-methyl-3-hydroxy-hexa-decanoyl-ACP => H2O + 15-methyl-trans-hexa-dec-2-enoyl-ACP | cytosol | 4.2.1.0 | - | -
15-methyl-trans-hexa-dec-2-enoyl-ACP:NAD+ oxidoreductase (A-specific) | NADH + H+ + 15-methyl-trans-hexa-dec-2-enoyl-ACP => NAD + 15-methyl-hexa-decanoyl-ACP | cytosol | 1.3.1.0 | 1590_._226_._peg_._1616 | -
4-methyl-3-oxo-hexanoyl-ACP:NADP+ oxidoreductase | NADPH + H+ + 4-methyl-3-oxo-hexanoyl-ACP => NADP + 4-methyl-3-hydroxy-hexanoyl-ACP | cytosol | 1.1.1.0 | - | -
4-methyl-3-hydroxy-hexanoyl-ACP hydro-lyase | 4-methyl-3-hydroxy-hexanoyl-ACP => H2O + 4-methyl-trans-hex-2-enoyl-ACP | cytosol | 4.2.1.0 | - | -
4-methyl-trans-hex-2-enoyl-ACP:NAD+ oxidoreductase (A-specific) | NADH + H+ + 4-methyl-trans-hex-2-enoyl-ACP => NAD + 4-methyl-hexanoyl-ACP | cytosol | 1.3.1.0 | 1590_._226_._peg_._1616 | -
4-methyl-hexanoyl-ACP:malonyl-[acyl-carrier-protein] C-acyltransferase (decarboxylating) | Malonyl-acyl-carrierprotein- + 4-methyl-hexanoyl-ACP => CO2 + ACP + 6-methyl-3-oxo-octanoyl-ACP | cytosol | 2.3.1.0 | (1590_._226_._peg_._1605 or 1590_._226_._peg_._1994) and 1590_._226_._peg_._1609 | -
6-methyl-3-oxo-octanoyl-ACP:NADP+ oxidoreductase | NADPH + H+ + 6-methyl-3-oxo-octanoyl-ACP => NADP + 6-methyl-3-hydroxy-octanoyl-ACP | cytosol | 1.1.1.0 | - | -
6-methyl-3-hydroxy-octanoyl-ACP hydro-lyase | 6-methyl-3-hydroxy-octanoyl-ACP => H2O + 6-methyl-trans-oct-2-enoyl-ACP | cytosol | 4.2.1.0 | - | -
6-methyl-trans-oct-2-enoyl-ACP:NAD+ oxidoreductase (A-specific) | NADH + H+ + 6-methyl-trans-oct-2-enoyl-ACP => NAD + 6-methyl-octanoyl-ACP | cytosol | 1.3.1.0 | 1590_._226_._peg_._1616 | -
6-methyl-octanoyl-ACP:malonyl-[acyl-carrier-protein] C-acyltransferase (decarboxylating) | Malonyl-acyl-carrierprotein- + 6-methyl-octanoyl-ACP => CO2 + ACP + 8-methyl-3-oxo-decanoyl-ACP | cytosol | 2.3.1.0 | (1590_._226_._peg_._1605 or 1590_._226_._peg_._1994) and 1590_._226_._peg_._1609 | -
8-methyl-3-oxo-decanoyl-ACP:NADP+ oxidoreductase | NADPH + H+ + 8-methyl-3-oxo-decanoyl-ACP => NADP + 8-methyl-3-hydroxy-decanoyl-ACP | cytosol | 1.1.1.0 | - | -
8-methyl-3-hydroxy-decanoyl-ACP hydro-lyase | 8-methyl-3-hydroxy-decanoyl-ACP => H2O + 8-methyl-trans-dec-2-enoyl-ACP | cytosol | 4.2.1.0 | - | -
8-methyl-trans-dec-2-enoyl-ACP:NAD+ oxidoreductase (A-specific) | NADH + H+ + 8-methyl-trans-dec-2-enoyl-ACP => NAD + 8-methyl-decanoyl-ACP | cytosol | 1.3.1.0 | 1590_._226_._peg_._1616 | -
8-methyl-decanoyl-ACP:malonyl-[acyl-carrier-protein] C-acyltransferase (decarboxylating) | Malonyl-acyl-carrierprotein- + 8-methyl-decanoyl-ACP => CO2 + ACP + 10-methyl-3-oxo-dodecanoyl-ACP | cytosol | 2.3.1.0 | (1590_._226_._peg_._1605 or 1590_._226_._peg_._1994) and 1590_._226_._peg_._1609 | -
10-methyl-3-oxo-dodecanoyl-ACP:NADP+ oxidoreductase | NADPH + H+ + 10-methyl-3-oxo-dodecanoyl-ACP => NADP + 10-methyl-3-hydroxy-dodecanoyl-ACP | cytosol | 1.1.1.0 | - | -
10-methyl-3-hydroxy-dodecanoyl-ACP hydro-lyase | 10-methyl-3-hydroxy-dodecanoyl-ACP => H2O + 10-methyl-trans-dodec-2-enoyl-ACP | cytosol | 4.2.1.0 | - | -
10-methyl-trans-dodec-2-enoyl-ACP:NAD+ oxidoreductase (A-specific) | NADH + H+ + 10-methyl-trans-dodec-2-enoyl-ACP => NAD + 10-methyl-dodecanoyl-ACP | cytosol | 1.3.1.0 | 1590_._226_._peg_._1616 | -
10-methyl-dodecanoyl-ACP:malonyl-[acyl-carrier-protein] C-acyltransferase (decarboxylating) | Malonyl-acyl-carrierprotein- + 10-methyl-dodecanoyl-ACP => CO2 + ACP + 12-methyl-3-oxo-tetra-decanoyl-ACP | cytosol | 2.3.1.0 | (1590_._226_._peg_._1605 or 1590_._226_._peg_._1994) and 1590_._226_._peg_._1609 | -